target_model_Cluster09_nrps_t1pks (kaist-sbml/gem): Glutamate Metabolism
Organism: an organism or community that the file does not name
5 reactions and 8 genes.

- L-Glutamate + H+ -> 4-Aminobutanoate + CO2 in the cytoplasm. Glutamate Decarboxylase (EC 4.1.1.15), encoded by SAP1_RS24120 or SAP1_RS18665.
- NAD+ + L-Glutamate + H2O -> 2-Oxoglutarate + Ammonium + NADH + H+ in the cytoplasm. glutamate dehydrogenase (NAD, irreversible) (EC 1.4.1.2, 1.4.1.3, 1.4.1.4), encoded by SAP1_RS26250.
- 2-Oxoglutarate + NADH + L-Glutamine + H+ -> 2 L-Glutamate + NAD+ in the cytoplasm. glutamate synthase (NADH2) (EC 1.4.1.14), encoded by SAP1_RS32290 or SAP1_RS31950.
- Ammonium + L-Glutamate + ATP -> ADP + L-Glutamine + H+ + Phosphate in the cytoplasm. glutamine synthetase (EC 6.3.1.2), encoded by SAP1_RS31020 or SAP1_RS30760.
- H2O + L-Glutamine -> L-Glutamate + Ammonium in the cytoplasm. glutaminase (EC 1.4.1.13, 1.4.7.1, 3.5.1.2), encoded by SAP1_RS07065.